Benzoxazinoid biosynthesis in Riemerella anatipestifer RA-CH-2
Subsystem of Path2Models BMID000000142173, a genome-scale metabolic model of Riemerella anatipestifer RA-CH-2. It holds 1 reaction and 1 gene.
The model assigns no subsystems; reactions are grouped by the KEGG pathway of their KEGG reaction, so a group may be only a fragment of its pathway. Arrows are two-way because the pipeline did not curate directions.

reaction | equation | compartment | EC | gene rule | PMID
MNXR5141_i: (1S,2R)-1-C-(indol-3-yl)glycerol 3-phosphate D-glyceraldehyde-3-phosphate-lyase | indole + D-glyceraldehyde 3-phosphate <=> (1S,2R)-1-C-(indol-3-yl)glycerol 3-phosphate(2-) | intracellular | 4.1.2.8, 4.2.1.20 | G148_1395 | -